One subsystem of lane121s003968_megahit (franciscozorrilla/soil_auxo), a genome-scale metabolic model of an organism or community that the file does not name: 3 reactions and 3 genes.
The model file names no subsystems; reactions are grouped by the subsystem or pathway that their identifiers have in BiGG, VMH, KEGG or MetaCyc, so a group may be only a fragment of its pathway.

reaction | equation | compartment | EC | gene rule | PMID
A6PAG | ATP + D-Galactose -> ADP + D-Galactose 6-phosphate + H+ | cytosol | - | - | -
D Fructose 1 phosphate D glyceraldehyde 3 phosphate lyase | D-Fructose 1-phosphate <-> Dihydroxyacetone phosphate + D-Glyceraldehyde | cytosol | 4.1.2.13 | k141_146_flag_0_multi_290_9836_len_423401_232 or k141_186_flag_0_multi_248_6246_len_680898_178 | -
Mannose 1 phosphate guanylyltransferase | GTP + H+ + D-Mannose 1-phosphate -> GDP-D-mannose + Diphosphate | cytosol | 2.7.7.13 | k141_189_flag_1_multi_289_9910_len_386611_234 | -

Subsystem: Fructose and mannose metabolism